One subsystem of Path2Models BMID000000140948, a genome-scale metabolic model of Bifidobacterium longum (strain DJO10A): 24 reactions and 20 genes.
The model assigns no subsystems; reactions are grouped by the KEGG pathway of their KEGG reaction, so a group may be only a fragment of its pathway. Arrows are two-way because the pipeline did not curate directions.

reaction | equation | compartment | EC | gene rule | PMID
R03898 | H2O + citraconate(2-) <-> D-erythro-3-methylmalate(2-) | intracellular | 4.2.1.35 | BLD_1596 or BLD_1597 | -
(2R,3S)-3-methylmalate:NAD+ oxidoreductase | NADH(2-) + CO(2) + 2-oxobutanoate <-> D-erythro-3-methylmalate(2-) + NAD(+) | intracellular | 1.1.1.85, 1.1.1.n5 | BLD_0981 | -
3-Isopropylmalate:NAD+ oxidoreductase | H(+) + NADH(2-) + (2S)-2-isopropyl-3-oxosuccinate(2-) <-> NAD(+) + (2R,3S)-3-isopropylmalate(2-) | intracellular | 1.1.1.85 | BLD_0981 | -
3-Isopropylmalate hydro-lyase | (2R,3S)-3-isopropylmalate(2-) <-> 2-isopropylmaleate(2-) + H2O | intracellular | 4.2.1.33 | BLD_1596 or BLD_1597 or MetaCyc_GJB4_1649_MONOMER or MetaCyc_GJB4_1650_MONOMER | -
2-Isopropylmalate hydro-lyase | (2S)-2-isopropylmalate(2-) <-> 2-isopropylmaleate(2-) + H2O | intracellular | 4.2.1.33 | BLD_1596 or BLD_1597 | -
L-leucine:NAD+ oxidoreductase (deaminating) | H(+) + NADH(2-) + NH4(+) + 4-methyl-2-oxopentanoate <-> L-leucine zwitterion + H2O + NAD(+) | intracellular | 1.4.1.9 | BLD_0586 | -
L-Leucine:2-oxoglutarate aminotransferase | 4-methyl-2-oxopentanoate + L-glutamate <-> L-leucine zwitterion + 2-oxoglutarate | intracellular | 2.6.1.42, 2.6.1.6, 2.6.1.67 | BLD_0586 or MetaCyc_GJB4_605_MONOMER | -
L-Valine:2-oxoglutarate aminotransferase | 3-methyl-2-oxobutanoate + L-glutamate <-> L-valine zwitterion + 2-oxoglutarate | intracellular | 2.6.1.42, 2.6.1.6 | BLD_0586 or BLD_0437 or MetaCyc_GJB4_605_MONOMER | -
L-Isoleucine:2-oxoglutarate aminotransferase | 2-oxoglutarate + L-isoleucine zwitterion <-> (S)-3-methyl-2-oxovalerate + L-glutamate | intracellular | 2.6.1.42, 2.6.1.67 | BLD_0586 or MetaCyc_GJB4_605_MONOMER | -
(R)-2,3-Dihydroxy-3-methylpentanoate hydro-lyase | H2O + (S)-3-methyl-2-oxovalerate <-> (2R,3R)-2,3-dihydroxy-3-methylpentanoate | intracellular | 4.2.1.9 | BLD_1965 or MetaCyc_GJB4_2035_MONOMER | -
(R)-2,3-Dihydroxy-3-methylpentanoate:NADP+ oxidoreductase (isomerizing) | H(+) + (R)-3-hydroxy-3-methyl-2-oxopentanoate + NADPH <-> (2R,3R)-2,3-dihydroxy-3-methylpentanoate + NADP(+) | intracellular | 1.1.1.86 | BLD_1326 or BLD_1327 | -
(R)-2,3-Dihydroxy-3-methylbutanoate:NADP+ oxidoreductase (isomerizing) | H(+) + 3-hydroxy-3-methyl-2-oxobutanoate + NADPH <-> NADP(+) + 2,3-dihydroxy-3-methylbutanoate | intracellular | 1.1.1.86 | BLD_1326 or BLD_1327 | -
2,3-Dihydroxy-3-methylbutanoate hydro-lyase | 2,3-dihydroxy-3-methylbutanoate <-> H2O + 3-methyl-2-oxobutanoate | intracellular | 4.2.1.9 | BLD_1965 or MetaCyc_GJB4_2035_MONOMER | -
acetyl-CoA:3-methyl-2-oxobutanoate C-acetyltransferase (thioester-hydrolysing, carboxymethyl-forming) | H2O + acetyl-CoA(4-) + 3-methyl-2-oxobutanoate <-> H(+) + CoA + (2S)-2-isopropylmalate(2-) | intracellular | 2.3.3.13, 4.1.3.12 | BLD_1279 or MetaCyc_GJB4_1323_MONOMER | -
L-Valine:pyruvate aminotransferase | 3-methyl-2-oxobutanoate + L-alanine zwitterion <-> L-valine zwitterion + pyruvate | intracellular | 2.6.1.66 | BLD_0437 or BLD_0586 | -
pyruvate:2-oxobutanoate acetaldehydetransferase (decarboxylating) | H(+) + 2-oxobutanoate + pyruvate <-> (S)-2-hydroxy-2-ethyl-3-oxobutanoate + CO(2) | intracellular | 2.2.1.6, 4.1.3.18 | BLD_1042 or BLD_1043 or MetaCyc_GJB4_1075_MONOMER or MetaCyc_GJB4_1076_MONOMER | -
(S)-2-Aceto-2-hydroxybutanoate:NADP+ oxidoreductase (isomerizing) | (S)-2-hydroxy-2-ethyl-3-oxobutanoate <-> (R)-3-hydroxy-3-methyl-2-oxopentanoate | intracellular | 1.1.1.86, 5.4.99.3 | BLD_1326 or BLD_1327 | -
pyruvate:pyruvate acetaldehydetransferase (decarboxylating) | H(+) + 2 pyruvate <-> CO(2) + 2-acetyllactate | intracellular | 2.2.1.6, 4.1.3.18 | BLD_1042 or BLD_1043 or MetaCyc_GJB4_1075_MONOMER or MetaCyc_GJB4_1076_MONOMER | -
2-Acetolactate methylmutase | 3-hydroxy-3-methyl-2-oxobutanoate <-> 2-acetyllactate | intracellular | 1.1.1.86, 5.4.99.3 | BLD_1326 or BLD_1327 | -
R01652 | H(+) + (2S)-2-isopropyl-3-oxosuccinate(2-) <-> CO(2) + 4-methyl-2-oxopentanoate | intracellular | 1.1.1.85 | BLD_0981 | -
L-Valine:NAD+ oxidoreductase(deaminating) | H(+) + NADH(2-) + NH4(+) + 3-methyl-2-oxobutanoate <-> L-valine zwitterion + H2O + NAD(+) | intracellular | 1.4.1.23, 1.4.1.9 | BLD_0437 or BLD_0586 | -
L-Isoleucine:NAD+ oxidoreductase(deaminating) | H2O + L-isoleucine zwitterion + NAD(+) <-> H(+) + NADH(2-) + NH4(+) + (S)-3-methyl-2-oxovalerate | intracellular | 1.4.1.9 | BLD_0586 | -
L-threonine ammonia-lyase (2-oxobutanoate-forming) | NH4(+) + 2-oxobutanoate <-> L-threonine zwitterion | intracellular | 4.3.1.19 | BLD_1498 or MetaCyc_GJB4_1547_MONOMER | -
(R)-2-Methylmalate hydro-lyase | H2O + citraconate(2-) <-> D-citramalate(2-) | intracellular | 4.2.1.35 | BLD_1596 or BLD_1597 | -

Genes: BLD_1498, MetaCyc_GJB4_1547_MONOMER, BLD_0586, BLD_0437, MetaCyc_GJB4_605_MONOMER, BLD_1596, BLD_1597, BLD_0981, BLD_1326, BLD_1327, MetaCyc_GJB4_1649_MONOMER, MetaCyc_GJB4_1650_MONOMER, BLD_1279, MetaCyc_GJB4_1323_MONOMER, BLD_1965, MetaCyc_GJB4_2035_MONOMER, BLD_1042, BLD_1043, MetaCyc_GJB4_1075_MONOMER, MetaCyc_GJB4_1076_MONOMER

Subsystem: Valine, leucine and isoleucine biosynthesis